Carbohydrates and related molecules in Actinomyces hongkongensis HKU8
Subsystem of EMBL GEMs Actinomyces hongkongensis HKU8, a genome-scale metabolic model of Actinomyces hongkongensis HKU8. It holds 4 reactions and 2 genes.
The model file names no subsystems; reactions are grouped by the subsystem or pathway that their identifiers have in BiGG, VMH, KEGG or MetaCyc, so a group may be only a fragment of its pathway.

- L-Arabinose + H+ + NADPH <=> NADP+ + L Arabinitol in the cytosol. Arabinose reductase (EC 1.1.1.2, 1.1.1.21), encoded by WP_009743741.1.
- ATP + 2-Inosose => ADP + Dihydroxyacetone phosphate + 2 H+ + Malonate semialdehyde in the cytosol. Inositol catabolic reactions  lumped, no gene assigned.
- 2 H2O + Dextrin => 2 D-Glucose in the cytosol. Maltodextrin glucosidase  dextrin, encoded by WP_009744317.1.
- FAD + D-Sorbitol <=> FADH2 + L Sorbose in the cytosol. D sorbitol dehydrogenase (EC 1.1.99.21), no gene assigned.